One subsystem of KBase model GCF_000341395.1, a genome-scale metabolic model of Desulfocapsa sulfexigens DSM 10523: 6 reactions and 5 genes.
The model file names no subsystems; reactions are grouped by the subsystem or pathway that their identifiers have in BiGG, VMH, KEGG or MetaCyc, so a group may be only a fragment of its pathway.

reaction | equation | compartment | EC | gene rule | PMID
Biotin synthase | S-Adenosyl-L-methionine + S + Dethiobiotin => L-Methionine + H+ + BIOT + 5'-Deoxyadenosine | cytosol | 2.8.1.6 | UWK_RS16895 | -
2C-methyl-D-erythritol 2,4 cyclodiphosphate dehydratase | NADH + H+ + 2-C-methyl-D-erythritol2-4-cyclodiphosphate => H2O + NAD + 1-Hydroxy-2-methyl-2-butenyl 4-diphosphate | cytosol | - | UWK_RS10370 | -
thiazole phosphate synthesis | ATP + L-Tyrosine + L-Cysteine + 1-deoxy-D-xylulose5-phosphate => H2O + CO2 + PPi + AMP + L-Alanine + 2 H+ + 4-Methyl-5--2-phosphoethyl-thiazole + 4-Hydroxy-benzylalcohol | cytosol | - | UWK_RS09425 and UWK_RS09415 | -
Cobalt-precorrin-2 C(20)-methyltransferase | S-Adenosyl-L-methionine + 2 H+ + Cobalt-precorrin 2 <=> S-Adenosyl-homocysteine + Cobalt-precorrin 3 | cytosol | 2.1.1.151 | UWK_RS06450 | -
4-amino-2-methyl-5-phosphomethylpyrimidine synthetase | H2O + NAD + AIR => NADH + 2 Formate + 4 H+ + 4-Amino-5-phosphomethyl-2-methylpyrimidine | cytosol | - | - | -
S-adenosylmethione:2-demethylmenaquinone methyltransferase | S-Adenosyl-L-methionine + 2-Demethylmenaquinone 8 => S-Adenosyl-homocysteine + H+ + Menaquinone 8 | cytosol | - | - | -

Genes: UWK_RS16895, UWK_RS10370, UWK_RS09425, UWK_RS09415, UWK_RS06450

Subsystem: Cofactor and Prosthetic Group Biosynthesis